Glutathione metabolism in Mycoplasmoides pneumoniae 39443
Subsystem of 1263761.3 (emmamglass/Bacterial_Pathogens_GENRE_Database), a genome-scale metabolic model of Mycoplasmoides pneumoniae 39443. It holds 4 reactions and 2 genes.
The model file names no subsystems; reactions are grouped by the subsystem or pathway that their identifiers have in BiGG, VMH, KEGG or MetaCyc, so a group may be only a fragment of its pathway.
The model names genes by KEGG entries, such as cat:CA2559_02575. These are probably homologs, not this organism's own genes.

reaction | equation | compartment | EC | gene rule | PMID
rxn32133_c: Glutathione Reductase (Nadph) | NADPH + Oxidized glutathione + H+ ⇌ 2 GSH + NADP | cytosol | 1.6.4.2, 1.8.1.7 | cat:CA2559_02575 | -
rxn23048_c: Glutathione Hydrolase | H2O + GSH ⇌ L-Glutamate + Cys-Gly | cytosol | 2.3.2.2, 3.4.19.13 | - | -
rxn32991_c: L-cysteinylglycine dipeptidase | Cys-Gly + H2O ⇌ Glycine + L-Cysteine | cytosol | 3.4.11.1, 3.4.11.2, 3.4.11.23 | mpn:MPN572 | -
rxn31689_c: Cytosol Aminopeptidase | R-S-Cysteinylglycine + H2O ⇌ R-S-Alanine + Glycine | cytosol | 3.4.11.1, 3.4.11.2, 3.4.11.23 | mpn:MPN572 | -

Genes: cat:CA2559_02575, mpn:MPN572